342617.7 (emmamglass/PATHGENN): Nicotinate and nicotinamide metabolism
Organism: Streptococcus agalactiae CJB111
15 reactions and 19 genes.
The model file names no subsystems; reactions are grouped by the subsystem or pathway that their identifiers have in BiGG, VMH, KEGG or MetaCyc, so a group may be only a fragment of its pathway.
Gene identifiers with a prefix, such as san:gbs1161, appear to be sequence matches in KEGG and can belong to other species.

reaction | equation | compartment | EC | gene rule | PMID
rxn38696_c: Rxnbwi-19.X | ATP + NAD <-> NADP + ADP + H+ | cytosol | 2.7.1.23 | san:gbs1161 | -
rxn38181_c: NAD diphosphatase | H2O + NAD -> AMP + 2 H+ + Nicotinamide ribonucleotide | cytosol | 3.6.1.22, 3.6.1.9 | apel:CA267_016805 or bhl:Bache_1996 | -
rxn35311_c: Atp:Nicotinamide-Nucleotide Adenylyltransferase, Nucleus | ATP + Nicotinamide ribonucleotide <-> NAD + PPi | cytosol | 2.7.7.1, 2.7.7.18 | smf:Smon_0517 or mul:MUL_3692 or cpro:CPRO_05830 or sag:SAG1662 | -
rxn01671_c: ATP:N-ribosylnicotinamide 5'-phosphotransferase | N-Ribosylnicotinamide + ATP <-> ADP + H+ + Nicotinamide ribonucleotide | cytosol | 2.7.1.22 | smf:Smon_0517 | -
rxn30860_c: Nicotinamide ribonucleotide phosphohydrolase | H2O + Nicotinamide ribonucleotide <-> Phosphate + N-Ribosylnicotinamide | cytosol | 3.1.3.5 | llm:llmg_0192 or bih:BIP78_1623 or sagm:BSA_14120 or paee:R70331_06225 | -
rxn15165_c: N-ribosylnicotinamide ribohydrolase | H2O + N-Ribosylnicotinamide -> Nicotinamide + beta-D-Ribofuranose + H+ | cytosol | 3.2.2.-, 3.2.2.1 | sag:SAG0528 | -
rxn01646_c: N-Ribosylnicotinamide:orthophosphate ribosyltransferase | Phosphate + N-Ribosylnicotinamide <-> H+ + Nicotinamide + Ribose 1-phosphate | cytosol | 2.4.2.1 | sagm:BSA_12590 or sag:SAG1178 | -
rxn38280_c: Nicotinamidase | H2O + Nicotinamide <-> NH3 + Niacin | cytosol | 3.5.1.19, 3.5.1.4 | tep:TepRe1_1603 | -
rxn01647_c: Nicotinate D-ribonucleoside:orthophosphate ribosyltransferase | Nicotinate D-ribonucleoside + Phosphate <-> Niacin + H+ + Ribose 1-phosphate | cytosol | 2.4.2.1 | sagm:BSA_12590 or sag:SAG1178 | -
rxn31946_c: Nicotinate Phosphoribosyltransferase | PPi + Nicotinate ribonucleotide <-> PRPP + Niacin | cytosol | 2.4.2.11 | sag:SAG0295 or aaxa:NCTC10138_01451 | -
rxn01669_c: Nicotinamide-D-ribonucleotide amidohydrolase | H2O + Nicotinamide ribonucleotide <-> NH3 + Nicotinate ribonucleotide | cytosol | 3.5.1.42 | sak:SAK_2033 | -
rxn35310_c: Atp:Nicotinamide-Nucleotide Adenylyltransferase, Nucleus | Nicotinate ribonucleotide + ATP -> Deamido-NAD + PPi | cytosol | 2.7.7.1, 2.7.7.18 | smf:Smon_0517 or mul:MUL_3692 or cpro:CPRO_05830 or sag:SAG1662 | -
rxn02154_c: Deamino-NAD+ nucleotidohydrolase | H2O + Deamido-NAD <-> AMP + 2 H+ + Nicotinate ribonucleotide | cytosol | 3.6.1.22, 3.6.1.9 | apel:CA267_016805 or bhl:Bache_1996 | -
rxn02400_c: Nicotinate D-ribonucleotide phosphohydrolase | H2O + Nicotinate ribonucleotide -> Nicotinate D-ribonucleoside + Phosphate | cytosol | 3.1.3.5 | llm:llmg_0192 or bih:BIP78_1623 or sagm:BSA_14120 or paee:R70331_06225 | -
rxn32216_c: Nad(+) Synthetase | ATP + NH3 + Deamido-NAD -> NAD + PPi + AMP + 2 H+ | cytosol | 6.3.1.5, 6.3.5.1 | sag:SAG0296 | -